Pyruvate metabolism in Lactobacillus amylovorus DSM 20531
Subsystem of Lactobacillus amylovorus DSM 20531 (Tjmoutinho/Lactobacillus), a genome-scale metabolic model of Lactobacillus amylovorus DSM 20531. It holds 8 reactions and 8 genes.
The model file names no subsystems; reactions are grouped by the subsystem or pathway that their identifiers have in BiGG, VMH, KEGG or MetaCyc, so a group may be only a fragment of its pathway.

reaction | equation | compartment | EC | gene rule | PMID
rxn00146_c: (R)-Lactate:ferricytochrome-c 2-oxidoreductase | 2 Cytochrome c3+ + D-Lactate <=> Pyruvate + 2 H+ + 2 Cytochrome c2+ | cytosol | 1.1.2.4 | 1423723_._12_._peg_._1157 | -
rxn00152_c: Pyruvate:oxygen 2-oxidoreductase (phosphorylating) | O2 + Phosphate + Pyruvate + H+ => CO2 + H2O2 + Acetylphosphate | cytosol | 1.2.3.3 | 1423723_._12_._peg_._1244 | -
rxn00230_c: diphosphate:acetate phosphotransferase | PPi + Acetate <=> Phosphate + Acetylphosphate | cytosol | 2.7.2.12 | 1423723_._12_._peg_._239 | -
rxn00500_c: (R)-Lactate:NAD+ oxidoreductase | NAD + D-Lactate <=> NADH + Pyruvate + H+ | cytosol | 1.1.1.28 | 1423723_._12_._peg_._1157 or 1423723_._12_._peg_._1157 | -
rxn00145_c: (S)-Lactate:ferricytochrome-c 2-oxidoreductase | 2 Cytochrome c3+ + L-Lactate <=> Pyruvate + 2 H+ + 2 Cytochrome c2+ | cytosol | 1.1.2.3 | 1423723_._12_._peg_._2084 or 1423723_._12_._peg_._563 or 1423723_._12_._peg_._927 | -
rxn00162_c: oxaloacetate carboxy-lyase (pyruvate-forming) | Oxaloacetate + H+ => CO2 + Pyruvate | cytosol | 1.1.1.38, 1.1.1.40, 4.1.1.112 | 1423723_._12_._peg_._155 | -
rxn00542_c: (S)-lactate acetaldehyde-lyase (formate-forming) | L-Lactate <=> Formate + Acetaldehyde | cytosol | 4.1.2.36 | 1423723_._12_._peg_._796 | -
rxn00149_c: Pyruvaldehyde:NAD+ oxidoreductase | H2O + NAD + 2-Oxopropanal => NADH + Pyruvate + 2 H+ | cytosol | 1.2.1.22, 1.2.1.23, 1.2.1.3 | - | -

Genes: 1423723_._12_._peg_._1244, 1423723_._12_._peg_._1157, 1423723_._12_._peg_._155, 1423723_._12_._peg_._2084, 1423723_._12_._peg_._563, 1423723_._12_._peg_._927, 1423723_._12_._peg_._239, 1423723_._12_._peg_._796